Cardiolipin Biosynthesis CL(16:1(9Z)/20:4(5Z,8Z,11Z,14Z)/22:5(7Z,10Z,13Z,16Z,19Z)/20:4(5Z,8Z,11Z,14Z)) (SMP0027801, PW028678)

Organism: Homo sapiens
Category: Metabolic

Summary:
Cardiolipin (CL) is an important component of the inner mitochondrial membrane where it constitutes about 20% of the total lipid composition. It is essential for the optimal function of numerous enzymes that are involved in mitochondrial energy metabolism. (Wikipedia) Cardiolipin biosynthesis occurs mainly in the mitochondria, but there also exists an alternative synthesis route for CDP-diacylglycerol that takes place in the endoplasmic reticulum. This second route may supplement this pathway. All membrane-localized enzymes are coloured dark green in the image. First, dihydroxyacetone phosphate (or glycerone phosphate) from glycolysis is used by the cytosolic enzyme glycerol-3-phosphate dehydrogenase [NAD(+)] to synthesize sn-glycerol 3-phosphate. Second, the mitochondrial outer membrane enzyme glycerol-3-phosphate acyltransferase esterifies an acyl-group to the sn-1 position of sn-glycerol 3-phosphate to form 1-acyl-sn-glycerol 3-phosphate (lysophosphatidic acid or LPA). Third, the enzyme 1-acyl-sn-glycerol-3-phosphate acyltransferase converts LPA into phosphatidic acid (PA or 1,2-diacyl-sn-glycerol 3-phosphate) by esterifying an acyl-group to the sn-2 position of the glycerol backbone. PA is then transferred to the inner mitochondrial membrane to continue cardiolipin synthesis. Fourth, magnesium-dependent phosphatidate cytidylyltransferase catalyzes the conversion of PA into CDP-diacylglycerol. Fifth, CDP-diacylglycerol--glycerol-3-phosphate 3-phosphatidyltransferase synthesizes phosphatidylglycerophosphate (PGP). Sixth, phosphatidylglycerophosphatase and protein-tyrosine phosphatase dephosphorylates PGP to form phosphatidylglycerol (PG). Last, cardiolipin synthase catalyzes the synthesis of cardiolipin by transferring a phosphatidyl group from a second CDP-diacylglycerol to PG. It requires a divalent metal cation cofactor.

Reactions and transport:
1. NADH + Dihydroxyacetone phosphate + Hydrogen Ion => NAD + Glycerol 3-phosphate; enzyme: Glycerol-3-phosphate dehydrogenase [NAD(+)], cytoplasmic (GPD1)
2. Palmitoleyl-CoA + Glycerol 3-phosphate => Coenzyme A + LPA(16:1(9Z)/0:0); enzyme: Glycerol-3-phosphate acyltransferase 1, mitochondrial (GPAM)
3. LPA(16:1(9Z)/0:0) + Arachidonyl-CoA => Coenzyme A + PA(16:1(9Z)/20:4(5Z,8Z,11Z,14Z)); enzyme: 1-acyl-sn-glycerol-3-phosphate acyltransferase epsilon (AGPAT5)
4. Cytidine triphosphate + PA(16:1(9Z)/20:4(5Z,8Z,11Z,14Z)) => Pyrophosphate + CDP-DG(16:1(9Z)/20:4(5Z,8Z,11Z,14Z)); enzyme: Phosphatidate cytidylyltransferase 2 (CDS2); EC 2.7.7.41
5. CDP-DG(16:1(9Z)/20:4(5Z,8Z,11Z,14Z)) + Glycerol 3-phosphate => Cytidine monophosphate + PGP(16:1(9Z)/20:4(5Z,8Z,11Z,14Z)); enzyme: CDP-diacylglycerol--glycerol-3-phosphate 3-phosphatidyltransferase, mitochondrial (PGS1); EC 2.7.8.5
6. Water + PGP(16:1(9Z)/20:4(5Z,8Z,11Z,14Z)) => Phosphate + PG(16:1(9Z)/20:4(5Z,8Z,11Z,14Z)); enzyme: Phosphatidylglycerophosphatase and protein-tyrosine phosphatase 1 (PTPMT1)
7. CDP-DG(22:5(7Z,10Z,13Z,16Z,19Z)/20:4(5Z,8Z,11Z,14Z)) + PG(16:1(9Z)/20:4(5Z,8Z,11Z,14Z)) => Cytidine monophosphate + CL(16:1(9Z)/20:4(5Z,8Z,11Z,14Z)/22:5(7Z,10Z,13Z,16Z,19Z)/20:4(5Z,8Z,11Z,14Z)); enzyme: Cardiolipin synthase (CRLS1)

Linked pathways:
Glycolysis via Dihydroxyacetone phosphate

Proteins:
Phosphatidate cytidylyltransferase 2 (CDS2, O95674); Cardiolipin synthase (CRLS1, Q9UJA2); CDP-diacylglycerol--glycerol-3-phosphate 3-phosphatidyltransferase, mitochondrial (PGS1, Q32NB8); Glycerol-3-phosphate acyltransferase 1, mitochondrial (GPAM, Q9HCL2); Glycerol-3-phosphate dehydrogenase [NAD(+)], cytoplasmic (GPD1, P21695); Phosphatidylglycerophosphatase and protein-tyrosine phosphatase 1 (PTPMT1, Q8WUK0); 1-acyl-sn-glycerol-3-phosphate acyltransferase epsilon (AGPAT5, Q9NUQ2)

Metabolites:
Arachidonyl-CoA; CDP-DG(16:1(9Z)/20:4(5Z,8Z,11Z,14Z)); CDP-DG(22:5(7Z,10Z,13Z,16Z,19Z)/20:4(5Z,8Z,11Z,14Z)); CL(16:1(9Z)/20:4(5Z,8Z,11Z,14Z)/22:5(7Z,10Z,13Z,16Z,19Z)/20:4(5Z,8Z,11Z,14Z)); Coenzyme A; Cytidine monophosphate; Cytidine triphosphate; Dihydroxyacetone phosphate; Glycerol 3-phosphate; Hydrogen Ion; LPA(16:1(9Z)/0:0); NAD; NADH; PA(16:1(9Z)/20:4(5Z,8Z,11Z,14Z)); PG(16:1(9Z)/20:4(5Z,8Z,11Z,14Z)); PGP(16:1(9Z)/20:4(5Z,8Z,11Z,14Z)); Palmitoleyl-CoA; Phosphate; Pyrophosphate; Water

References:
PMID 16678169, PMID 21173190, PMID 22409430, PMID 18238778, PMID 16460752, PMID 24549054, PMID 7772607, PMID 14702039, PMID 17974005